Clostridium_beijerinckii_ATCC_35702_SA-1_SEED_model (marcelo-nd/bacarena_DF): Glycerophospholipid metabolism
Organism: Clostridium beijerinckii ATCC 35702
9 reactions and 8 genes.
The model file names no subsystems; reactions are grouped by the subsystem or pathway that their identifiers have in BiGG, VMH, KEGG or MetaCyc, so a group may be only a fragment of its pathway.

- H2O + Glycerophosphocholine → H+ + Glycerol-3-phosphate + Choline in the cytosol_0. sn-Glycero-3-phosphocholine glycerophosphohydrolase (EC 3.1.4.2, 3.1.4.46), encoded by fig|864803.3.peg.4957.
- NADP + Glycerol-3-phosphate ⇌ NADPH + H+ + Glycerone-phosphate in the cytosol_0. sn-Glycerol-3-phosphate:NADP+ 2-oxidoreductase (EC 1.1.1.94), encoded by (fig|864803.3.peg.1182 or fig|864803.3.peg.2623) or (fig|864803.3.peg.2623 or fig|864803.3.peg.1182).
- NAD + Glycerol-3-phosphate ⇌ NADH + H+ + Glycerone-phosphate in the cytosol_0. sn-Glycerol-3-phosphate:NAD+ 2-oxidoreductase (EC 1.1.1.8, 1.1.1.94), encoded by (fig|864803.3.peg.2623 or fig|864803.3.peg.1182) or (fig|864803.3.peg.1182 or fig|864803.3.peg.2623).
- Glycerone-phosphate + Acyl-CoA ⇌ CoA + Acylglycerone phosphate in the cytosol_0. Acyl-CoA:glycerone-phosphate O-acyltransferase (EC 2.3.1.42), encoded by fig|864803.3.peg.1332.
- FAD + H+ + Glycerol-3-phosphate ⇌ Glycerone-phosphate + FADH2 in the cytosol_0. sn-Glycerol-3-phosphate:(acceptor) 2-oxidoreductase (EC 1.1.5.3, 1.1.99.5), encoded by fig|864803.3.peg.11 or fig|864803.3.peg.4738.
- Glycerol-3-phosphate + CTP → CDPglycerol + PPi in the cytosol_0. CTP:sn-glycerol-3-phosphate cytidylyltransferase (EC 2.7.7.39), encoded by unknown gene.
- CTP + Phosphoethanolamine ⇌ PPi + CDPethanolamine in the cytosol_0. CTP:ethanolamine-phosphate cytidylyltransferase (EC 2.7.7.14), encoded by fig|864803.3.peg.538.
- H2O + Glycerophosphoethanolamine → H+ + Glycerol-3-phosphate + Aminoethanol in the cytosol_0. sn-Glycero-3-phosphoethanolamine glycerophosphohydrolase (EC 3.1.4.2, 3.1.4.46), encoded by fig|864803.3.peg.4957.
- Aminoethanol → NH3 + Acetaldehyde in the cytosol_0. ethanolamine ammonia lyase acetaldehyde forming (EC 4.3.1.7), encoded by fig|864803.3.peg.1271.

Genes: fig|864803.3.peg.1271, fig|864803.3.peg.1182, fig|864803.3.peg.2623, fig|864803.3.peg.4957, fig|864803.3.peg.538, fig|864803.3.peg.1332, fig|864803.3.peg.11, fig|864803.3.peg.4738